Nucleotides in an organism or community that the file does not name
Subsystem of NT5040 (franciscozorrilla/melanie_screen_GEMs), a genome-scale metabolic model of an organism or community that the file does not name. It holds 4 reactions and 2 genes.
The model file names no subsystems; reactions are grouped by the subsystem or pathway that their identifiers have in BiGG, VMH, KEGG or MetaCyc, so a group may be only a fragment of its pathway.

reaction | equation | compartment | EC | gene rule | PMID
Adenylate kinase (d form) | DAMP + DATP <-> 2 DADP | cytosol | - | NZ_DS499533_1_25 | -
Adenylate kinase | CMP + CTP <-> 2 CDP | cytosol | - | NZ_DS499533_1_25 | -
Adenylate kinase | CTP + DCMP <-> CDP + DCDP | cytosol | - | NZ_DS499533_1_25 | -
Sulfate adenylyltransferase | ATP + H+ + Sulfate -> Adenosine 5'-phosphosulfate + Diphosphate | cytosol | 2.7.7.4 | NZ_DS499547_1_11 | -